One subsystem of Path2Models BMID000000142763, a genome-scale metabolic model of Thermoplasmatales archaeon BRNA1: 1 reaction and 3 genes.
The model assigns no subsystems; reactions are grouped by the KEGG pathway of their KEGG reaction, so a group may be only a fragment of its pathway. Arrows are two-way because the pipeline did not curate directions.

1. L-glutamate:NAD+ oxidoreductase (deaminating), EC 1.4.1.2, 1.4.1.3, 1.4.1.4
   H2O + NAD(+) + L-glutamate <=> H(+) + NADH(2-) + NH4(+) + 2-oxoglutarate  (intracellular)
   Genes: TALC_01422 or TALC_00175 or TALC_00438

Genes: TALC_01422, TALC_00175, TALC_00438

Subsystem: Taurine and hypotaurine metabolism